One subsystem of Escherichia_coli_O85:H1_strain_03-3638_SEED_model (emmamglass/reconstructor), a genome-scale metabolic model of Escherichia coli O85:H1: 5 reactions and 4 genes.
The model file names no subsystems; reactions are grouped by the subsystem or pathway that their identifiers have in BiGG, VMH, KEGG or MetaCyc, so a group may be only a fragment of its pathway.

1. beta-D-Galactosyl-1,4-beta-D-glucosylceramide galactohydrolase, EC 3.2.1.23
   H2O + LacCer <-> Galactose + Glucocerebroside  (cytosol_0)
   Genes: fig|2848143.3.peg.1652

2. Digalactosylceramide galactohydrolase, EC 3.2.1.22
   H2O + Digalactosylceramide <-> Galactose + Cerebroside  (cytosol_0)
   Genes: fig|2848143.3.peg.4426

3. beta-D-Galactosyl-1,4-beta-D-glucosylceramide galactohydrolase, EC 3.2.1.23
   H2O + LacCer <-> beta D-Galactose + Glucocerebroside  (cytosol_0)
   Genes: fig|2848143.3.peg.1652

4. ceramide:phosphatidylcholine cholinephosphotransferase, EC 2.7.8.27
   Ceramide + Lecithin <-> Sphingomyelin + 1,2-Diacyl-sn-glycerol  (cytosol_0)
   Genes: fig|2848143.3.peg.4521

5. Sphingomyelin cholinephosphohydrolase, EC 3.1.4.12
   H2O + Sphingomyelin <-> H+ + Ceramide + Phosphocholine  (cytosol_0)
   Genes: fig|2848143.3.peg.2319

Genes: fig|2848143.3.peg.1652, fig|2848143.3.peg.4521, fig|2848143.3.peg.2319, fig|2848143.3.peg.4426

Subsystem: Sphingolipid metabolism